A KEGG organism pathway
Organism: Streptomyces sp. RLB1-33 (Prokaryotes > Bacteria > Actinomycetota > Streptomyces)
The steps and any description are KEGG's general ones. This genome's genes are matched to them by orthology.

[Reactions]
* UDP-glucose <=> UDP-glucuronate. UDP-glucose + H2O + 2 NAD+ <=> UDP-glucuronate + 2 NADH + 2 H+ (R00286, EC 1.1.1.22). Catalysed by UDPglucose 6-dehydrogenase: HEP84_22070, HEP84_30680.
* D-Xylulose <=> D-Xylulose 5-phosphate. ATP + D-Xylulose <=> ADP + D-Xylulose 5-phosphate (R01639, EC 2.7.1.17). Catalysed by xylulokinase: xylB (HEP84_10240), HEP84_18645.
* Pectin => Pectate. Pectin + n H2O <=> n Methanol + Pectate (R02362, EC 3.1.1.11). Catalysed by pectinesterase: HEP84_15055, HEP84_24850.
* D-Glucose 1-phosphate => UDP-glucose. UTP + D-Glucose 1-phosphate <=> Diphosphate + UDP-glucose (R00289, EC 2.7.7.9). Catalysed by UTP--glucose-1-phosphate uridylyltransferase: galU (HEP84_22910).
* L-Xylulose <=> L-Xylulose 1-phosphate. ATP + L-Xylulose <=> ADP + L-Xylulose 1-phosphate (R01902, EC 2.7.1.5). Catalysed by rhamnulokinase: HEP84_45855.
* L-Xylulose <=> L-Lyxose (R01906, EC 5.3.1.-). Catalysed by L-rhamnose isomerase / sugar isomerase: rhaI (HEP84_45865).
* D-Xylose <=> D-Xylulose (R01432, EC 5.3.1.5). Catalysed by xylose isomerase: xylA (HEP84_10235).
* Xylitol => D-Xylose. Xylitol + Oxygen <=> D-Xylose + Hydrogen peroxide (R07152, EC 1.1.3.41). Catalysed by alditol oxidase: HEP84_39065.
* Pectate => 4-(4-Deoxy-alpha-D-gluc-4-enuronosyl)-D-galacturonate. Pectate <=> 4-(4-Deoxy-alpha-D-gluc-4-enuronosyl)-D-galacturonate + Pectate (R02361, EC 4.2.2.2). Catalysed by pectate lyase: HEP84_15060, HEP84_27150, HEP84_46810; pectate lyase: HEP84_15005, HEP84_46815.
* D-Ribulose 5-phosphate <=> D-Xylulose 5-phosphate (R01529, EC 5.1.3.1). Catalysed by ribulose-phosphate 3-epimerase: rpe (HEP84_12290).
* D-Ribitol 5-phosphate <=> D-Ribulose 5-phosphate. D-Ribitol 5-phosphate + NADP+ <=> D-Ribulose 5-phosphate + NADPH + H+ (R01525, EC 1.1.1.405). Catalysed by ribitol-5-phosphate 2-dehydrogenase (NADP+) / D-ribitol-5-phosphate cytidylyltransferase: HEP84_19455.
* D-Ribulose <=> D-Ribulose 5-phosphate. ATP + D-Ribulose <=> ADP + D-Ribulose 5-phosphate (R01526, EC 2.7.1.16). Catalysed by L-ribulokinase: araB (HEP84_39450).
* L-Arabinose <=> L-Ribulose (R01761, EC 5.3.1.4). Catalysed by L-arabinose isomerase: araA (HEP84_39440).
* L-Ribulose <=> L-Ribulose 5-phosphate. ATP + L-Ribulose <=> ADP + L-Ribulose 5-phosphate (R02439, EC 2.7.1.16). Catalysed by L-ribulokinase: araB.
* D-Ribitol 5-phosphate <=> CDP-ribitol. CTP + D-Ribitol 5-phosphate <=> Diphosphate + CDP-ribitol (R02921, EC 2.7.7.40). Catalysed by ribitol-5-phosphate 2-dehydrogenase (NADP+) / D-ribitol-5-phosphate cytidylyltransferase: HEP84_19455.

This pathway is Pentose and glucuronate interconversions - Streptomyces sp. RLB1-33.
KEGG pathway strl00040
Class: Metabolism > Carbohydrate metabolism
